Galactose metabolism in Parahaemophilus parainfluenzae
Subsystem of 729.347 (emmamglass/PATHGENN), a genome-scale metabolic model of Parahaemophilus parainfluenzae. It holds 11 reactions and 7 genes.
The model file names no subsystems; reactions are grouped by the subsystem or pathway that their identifiers have in BiGG, VMH, KEGG or MetaCyc, so a group may be only a fragment of its pathway.
Gene identifiers with a prefix, such as hpr:PARA_01330, appear to be sequence matches in KEGG and can belong to other species.

- UDP-glucose <-> UDP-galactose in the cytosol. 4-epimerase (EC 5.1.3.2), encoded by hpr:PARA_01330 or nhl:Nhal_3621.
- UDP-glucose + D-Galactose 1-phosphate <-> UDP-galactose + Glucose-1-phosphate in the cytosol. UDPglucose:alpha-D-galactose-1-phosphate uridylyltransferase (EC 2.7.7.12), encoded by hpr:PARA_11190.
- UDP-galactose <-> UDP-D-galacto-1,4-furanose in the cytosol. UDP-D-galactopyranose furanomutase (EC 5.4.99.9), encoded by msu:MS0661.
- Stachyose + H2O <-> Manninotriose + D-Fructose in the cytosol. Stachyose Fructohydrolase (EC 3.2.1.26), encoded by hpr:PARA_15170.
- H2O + Sucrose <-> D-Fructose + ALPHA-D-GLUCOSE in the cytosol. Sucrose Alpha-Glucohydrolase (EC 3.2.1.10, 3.2.1.20, 3.2.1.26), encoded by hpr:PARA_15170.
- Melitose + H2O <-> Melibiose + D-Fructose in the cytosol. Raffinose Fructohydrolase (EC 3.2.1.26), encoded by hpr:PARA_15170.
- Galactose + ATP <-> ADP + H+ + D-Galactose 1-phosphate in the cytosol. ATP:D-galactose 1-phosphotransferase (EC 2.7.1.6), encoded by hpr:PARA_11200.
- D-Tagatose 6-phosphate + CTP <-> D-Tagatose 1,6-biphosphate + H+ + CDP in the cytosol. CTP:D-Tagatose 6-phosphate 1-phosphotransferase (EC 2.7.1.11), encoded by hpr:PARA_09800.
- ITP + D-Tagatose 6-phosphate <-> H+ + IDP + D-Tagatose 1,6-biphosphate in the cytosol. ITP:D-Tagatose 6-phosphate 1-phosphotransferase (EC 2.7.1.11), encoded by hpr:PARA_09800.
- UTP + D-Tagatose 6-phosphate <-> UDP + H+ + D-Tagatose 1,6-biphosphate in the cytosol. UTP:D-Tagatose 6-phosphate 1-phosphotransferase (EC 2.7.1.11), encoded by hpr:PARA_09800.
- ATP + D-Tagatose 6-phosphate <-> ADP + H+ + D-Tagatose 1,6-biphosphate in the cytosol. ATP:D-tagatose-6-phosphate 1-phosphotransferase (EC 2.7.1.11, 2.7.1.144, 2.7.1.56), encoded by hpr:PARA_09800.

Genes: hpr:PARA_11190, hpr:PARA_01330, nhl:Nhal_3621, hpr:PARA_15170, msu:MS0661, hpr:PARA_11200, hpr:PARA_09800